A KEGG organism pathway
Organism: Mycolicibacterium neoaurum VKM Ac-1815D (Prokaryotes > Bacteria > Actinomycetota > Mycolicibacterium)
Genes are placed on KEGG's reference pathway by orthology. The organism may not use every step.

## Reaction sequence 1
1) Pyruvate + Thiamin diphosphate => 2-(alpha-Hydroxyethyl)thiamine diphosphate. Pyruvate + Thiamin diphosphate <=> 2-(alpha-Hydroxyethyl)thiamine diphosphate + CO2 (R00014, EC 1.2.4.1). Catalysed by pyruvate dehydrogenase E1 component: D174_18285, D174_22020.
2) 2-(alpha-Hydroxyethyl)thiamine diphosphate + Enzyme N6-(lipoyl)lysine <=> [Dihydrolipoyllysine-residue acetyltransferase] S-acetyldihydrolipoyllysine + Thiamin diphosphate (R03270, EC 1.2.4.1). Catalysed by pyruvate dehydrogenase E1 component: D174_18285, D174_22020.
3) [Dihydrolipoyllysine-residue acetyltransferase] S-acetyldihydrolipoyllysine <=> Acetyl-CoA + Enzyme N6-(dihydrolipoyl)lysine. Acetyl-CoA + Enzyme N6-(dihydrolipoyl)lysine <=> CoA + [Dihydrolipoyllysine-residue acetyltransferase] S-acetyldihydrolipoyllysine (R02569, EC 2.3.1.12). Catalysed by pyruvate dehydrogenase E2 component (dihydrolipoyllysine-residue acetyltransferase): D174_18070.
- Alternative to steps 1-3: Pyruvate => Acetyl-CoA. Pyruvate + CoA + NAD+ <=> Acetyl-CoA + CO2 + NADH + H+ (R00209, EC 1.2.1.104). Catalysed by pyruvate dehydrogenase E1 component: D174_18285, D174_22020; dihydrolipoyl dehydrogenase: D174_05270; pyruvate dehydrogenase E2 component (dihydrolipoyllysine-residue acetyltransferase): D174_18070. Alternatively: 2 Reduced ferredoxin + Acetyl-CoA + CO2 + 2 H+ <=> 2 Oxidized ferredoxin + Pyruvate + CoA (R01196, EC 1.2.7.11). Catalysed by 2-oxoglutarate/2-oxoacid ferredoxin oxidoreductase subunit alpha: D174_19255; 2-oxoglutarate/2-oxoacid ferredoxin oxidoreductase subunit beta: D174_19250.
4) Enzyme N6-(dihydrolipoyl)lysine <=> Enzyme N6-(lipoyl)lysine. Enzyme N6-(dihydrolipoyl)lysine + NAD+ <=> Enzyme N6-(lipoyl)lysine + NADH + H+ (R07618, EC 1.8.1.4). Catalysed by dihydrolipoyl dehydrogenase: D174_05270.

## Reaction sequence 2
1) Acetyl-CoA <=> Acetyl phosphate. Acetyl-CoA + Orthophosphate <=> CoA + Acetyl phosphate (R00230, EC 2.3.1.8). Catalysed by phosphate acetyltransferase: D174_04760.
2) Acetyl phosphate <=> Acetate. ATP + Acetate <=> ADP + Acetyl phosphate (R00315, EC 2.7.2.1). Catalysed by acetate kinase: D174_04765.

## Reaction sequence 3
1) Phosphoenolpyruvate + CO2 => Oxaloacetate. Orthophosphate + Oxaloacetate <=> H2O + Phosphoenolpyruvate + CO2 (R00345, EC 4.1.1.31). Catalysed by phosphoenolpyruvate carboxylase: D174_13220.
2) Oxaloacetate <=> (S)-Malate. (S)-Malate + NAD+ <=> Oxaloacetate + NADH + H+ (R00342, EC 1.1.1.37). Catalysed by malate dehydrogenase: D174_15655.

## Further reactions
- Phosphoenolpyruvate => Pyruvate. ATP + Pyruvate <=> ADP + Phosphoenolpyruvate (R00200, EC 2.7.1.40). Catalysed by pyruvate kinase: D174_17625.
- Acetyl phosphate => Acetate. Acetyl phosphate + H2O <=> Acetate + Orthophosphate (R00317, EC 3.6.1.7). Catalysed by acylphosphatase: D174_10940.
- Acetate <=> Acetyl adenylate. ATP + Acetate <=> Diphosphate + Acetyl adenylate (R00316, EC 6.2.1.1). Catalysed by acetyl-CoA synthetase: D174_23005, D174_25305.
- Acetyl adenylate <=> Acetyl-CoA. Acetyl adenylate + CoA <=> AMP + Acetyl-CoA (R00236, EC 6.2.1.1). Catalysed by acetyl-CoA synthetase: D174_23005, D174_25305.
- Acetyl-CoA => Acetoacetyl-CoA. 2 Acetyl-CoA <=> CoA + Acetoacetyl-CoA (R00238, EC 2.3.1.9). Catalysed by acetyl-CoA C-acetyltransferase: D174_03025, D174_08785, D174_10115, D174_15660, D174_16485, D174_16495, D174_20090, D174_21585, D174_22505, D174_22890, D174_23305, D174_24185.
- Acetyl-CoA => (S)-Malate. (S)-Malate + CoA <=> Acetyl-CoA + H2O + Glyoxylate (R00472, EC 2.3.3.9). Catalysed by malate synthase: D174_15795.
- (S)-Malate <=> Pyruvate. (S)-Malate + NAD+ <=> Pyruvate + CO2 + NADH + H+ (R00214, EC 1.1.1.38). Catalysed by malate dehydrogenase (oxaloacetate-decarboxylating): D174_20635.
- Pyruvate => Oxaloacetate. ATP + Pyruvate + HCO3- <=> ADP + Orthophosphate + Oxaloacetate (R00344, EC 6.4.1.1). Catalysed by pyruvate carboxylase: D174_03930, D174_10880.
- Pyruvate => Acetate. Pyruvate + Ubiquinone + H2O <=> Acetate + Ubiquinol + CO2 (R03145, EC 1.2.5.1). Catalysed by pyruvate dehydrogenase (quinone): D174_10575.
- Acetyl-CoA => Malonyl-CoA. ATP + Acetyl-CoA + HCO3- <=> ADP + Orthophosphate + Malonyl-CoA (R00742, EC 6.4.1.2). Catalysed by acetyl-CoA carboxylase biotin carboxyl carrier protein: D174_08620; acetyl-CoA/propionyl-CoA/long-chain acyl-CoA carboxylase, biotin carboxylase, biotin carboxyl carrier protein: D174_08230; acetyl-CoA/propionyl-CoA carboxylase carboxyl transferase subunit: D174_18315.
- Acetyl-CoA => alpha-Isopropylmalate. alpha-Isopropylmalate + CoA <=> Acetyl-CoA + 3-Methyl-2-oxobutanoic acid + H2O (R01213, EC 2.3.3.13). Catalysed by 2-isopropylmalate synthase: D174_13965, D174_25680.
- Phosphoenolpyruvate => Pyruvate. Nucleoside triphosphate + Pyruvate <=> NDP + Phosphoenolpyruvate (R02320, EC 2.7.1.40). Catalysed by pyruvate kinase: D174_17625.
- Oxaloacetate <=> Phosphoenolpyruvate. GTP + Oxaloacetate <=> GDP + Phosphoenolpyruvate + CO2 (R00431, EC 4.1.1.32). Catalysed by phosphoenolpyruvate carboxykinase (GTP): D174_02810.
- Oxaloacetate <=> Phosphoenolpyruvate. ITP + Oxaloacetate <=> IDP + Phosphoenolpyruvate + CO2 (R00726, EC 4.1.1.32). Catalysed by phosphoenolpyruvate carboxykinase (GTP): D174_02810.
- (S)-Malate <=> Fumarate. (S)-Malate <=> Fumarate + H2O (R01082, EC 4.2.1.2). Catalysed by fumarate hydratase, class II: aspA (D174_21455).
- (S)-Malate <=> Oxaloacetate. (S)-Malate + FAD <=> Oxaloacetate + FADH2 (R01257, EC 1.1.5.4). Catalysed by malate dehydrogenase (quinone): D174_11390, D174_17650.
- (S)-Lactate => Pyruvate. (S)-Lactate + 2 Ferricytochrome c <=> Pyruvate + 2 Ferrocytochrome c + 2 H+ (R00196, EC 1.1.2.3). Catalysed by L-lactate dehydrogenase (cytochrome): D174_03600.
- (S)-Lactate => Acetate. (S)-Lactate + Oxygen <=> Acetate + CO2 + H2O (R00319, EC 1.13.12.4). Catalysed by lactate 2-monooxygenase: D174_11200.
- Ethanol <=> Acetaldehyde. Ethanol + NADP+ <=> Acetaldehyde + NADPH + H+ (R00746, EC 1.1.1.2). Catalysed by alcohol dehydrogenase (NADP+): D174_10370.
- Acetaldehyde <=> Acetyl-CoA. Acetaldehyde + CoA + NAD+ <=> Acetyl-CoA + NADH + H+ (R00228, EC 1.2.1.10). Catalysed by acetaldehyde dehydrogenase: D174_24270.
- Acetaldehyde <=> Acetate. Acetaldehyde + NAD+ + H2O <=> Acetate + NADH + H+ (R00710, EC 1.2.1.3). Catalysed by aldehyde dehydrogenase (NAD+): D174_01810, D174_02920, D174_04860, D174_13780, D174_15665, D174_16375, D174_23840.
- Acetaldehyde <=> Acetate. Acetaldehyde + NADP+ + H2O <=> Acetate + NADPH + H+ (R00711, EC 1.2.1.-). Catalysed by aldehyde dehydrogenase: D174_07185.
- Ethanol <=> Acetaldehyde. Ethanol + NAD+ <=> Acetaldehyde + NADH + H+ (R00754, EC 1.1.1.1). Catalysed by S-(hydroxymethyl)glutathione dehydrogenase / alcohol dehydrogenase: D174_01510, D174_23875; alcohol dehydrogenase, propanol-preferring: D174_16990.
- (R)-S-Lactoylglutathione => (R)-Lactate. (R)-S-Lactoylglutathione + H2O <=> Glutathione + (R)-Lactate (R01736, EC 3.1.2.6). Catalysed by hydroxyacylglutathione hydrolase: D174_00015, D174_12590.

## Compounds on the reference map, across all species
Pyruvate; Acetyl-CoA; Acetate; Oxaloacetate; Succinate; Formate; Thiamin diphosphate; Phosphoenolpyruvate; Malonyl-CoA; Acetaldehyde; Fumarate; (S)-Malate; (S)-Lactate; Acetyl phosphate; (R)-Lactate; Acetoacetyl-CoA; (S)-Lactaldehyde; Ethanol; Methylglyoxal; (R)-Lactaldehyde; (R)-2-Hydroxybutane-1,2,4-tricarboxylate; (R)-2-Ethylmalate; alpha-Isopropylmalate; Acetylenedicarboxylate; (R)-S-Lactoylglutathione; 2-Hydroxyethylenedicarboxylate; 2-(alpha-Hydroxyethyl)thiamine diphosphate; Acetyl adenylate; 2-Propylmalate; Enzyme N6-(lipoyl)lysine; Enzyme N6-(dihydrolipoyl)lysine; [Dihydrolipoyllysine-residue acetyltransferase] S-acetyldihydrolipoyllysine

Name of this pathway: Pyruvate metabolism - Mycolicibacterium neoaurum VKM Ac-1815D
KEGG pathway mne00620
Class: Metabolism > Carbohydrate metabolism

## Modules complete in this genome
- Phosphate acetyltransferase-acetate kinase pathway, acetyl-CoA => acetate (M00579)
- CAM (Crassulacean acid metabolism), dark (M00168)
- Pyruvate oxidation, pyruvate => acetyl-CoA (M00307)

## Related pathways
- Glycolysis / Gluconeogenesis; Citrate cycle (TCA cycle); Fatty acid biosynthesis; Alanine, aspartate and glutamate metabolism; Glycine, serine and threonine metabolism; Valine, leucine and isoleucine biosynthesis; Lysine biosynthesis; Glyoxylate and dicarboxylate metabolism; Propanoate metabolism; Butanoate metabolism; Nicotinate and nicotinamide metabolism; Biosynthesis of enediyne antibiotics
